Purine metabolism in [Ruminococcaceae] bacterium CIM:MAG 1170 1 (metagenomic species pangenome msp_0729)
Subsystem of Gut microbiome atlas model msp_0729, a genome-scale metabolic model of [Ruminococcaceae] bacterium CIM:MAG 1170 1 (metagenomic species pangenome msp_0729). It holds 56 reactions.
The model file names no subsystems; reactions are grouped by the subsystem or pathway that their identifiers have in BiGG, VMH, KEGG or MetaCyc, so a group may be only a fragment of its pathway.

reaction | equation | compartment | EC | gene rule | PMID
ATP phosphohydrolase (protein-secreting) | H2O + ATP -> ADP + Phosphate + H+ | cytosol | 3.6.1.3, 3.6.1.5, 3.6.1.8, 3.6.1.15, 3.6.3.1, 3.6.3.2, 3.6.3.3, 3.6.3.4, 3.6.3.5, 3.6.3.6, 3.6.3.7, 3.6.3.8, 3.6.3.9, 3.6.3.10, 3.6.3.11, 3.6.3.12, 3.6.3.14, 3.6.3.15, 3.6.3.16, 3.6.3.17, 3.6.3.18, 3.6.3.19, 3.6.3.20, 3.6.3.21, 3.6.3.22, 3.6.3.23, 3.6.3.24, 3.6.3.25, 3.6.3.26, 3.6.3.27, 3.6.3.28, 3.6.3.29, 3.6.3.30, 3.6.3.31, 3.6.3.32, 3.6.3.33, 3.6.3.34, 3.6.3.35, 3.6.3.36, 3.6.3.37, 3.6.3.38, 3.6.3.39, 3.6.3.40, 3.6.3.41, 3.6.3.42, 3.6.3.43, 3.6.3.44, 3.6.3.46, 3.6.3.47, 3.6.3.48, 3.6.3.49, 3.6.3.50, 3.6.3.51, 3.6.3.52, 3.6.3.53, 3.6.4.1, 3.6.4.2, 3.6.4.3, 3.6.4.4, 3.6.4.5, 3.6.4.6, 3.6.4.7, 3.6.4.8, 3.6.4.9, 3.6.4.10, 3.6.4.11, 3.6.1.- | - | -
ATP:AMP phosphotransferase | ATP + AMP <-> 2 ADP | cytosol | 2.7.4.3 | - | -
AMP phosphoribohydrolase | H2O + AMP <-> ribose-5-phosphate + Adenine | cytosol | 3.2.2.4 | - | -
AMP:pyrophosphate phosphoribosyltransferase | PRPP + Adenine -> PPi + AMP | cytosol | 2.4.2.7, 2.4.2.8 | - | -
Adenine aminohydrolase | H2O + H+ + Adenine -> NH3 + HYXN | cytosol | 3.5.4.2 | - | -
IMP:pyrophosphate phosphoribosyltransferase | PRPP + HYXN -> PPi + IMP | cytosol | 2.4.2.8 | - | -
Inosine 5'-monophosphate phosphohydrolase | H2O + IMP -> Phosphate + H+ + Inosine | cytosol | 3.1.3.5, 3.1.3.5 | - | -
inosine:orthophosphate ribosyltransferase | Phosphate + H+ + Inosine <-> HYXN + Ribose 1-phosphate | cytosol | 2.4.2.1, 2.4.2.15 | - | -
Xanthine:NAD+ oxidoreductase | H2O + NAD + HYXN <-> NADH + H+ + XAN | cytosol | 1.17.1.4, 1.1.1.204 | - | -
xanthine:NAD+ oxidoreductase | H2O + NAD + XAN -> NADH + H+ + Urate | cytosol | 1.17.1.4, 1.1.1.204 | - | -
XMP:pyrophosphate phosphoribosyltransferase | PRPP + XAN -> PPi + XMP | cytosol | 2.4.2.22, 2.4.2.8 | - | -
IMP:NAD+ oxidoreductase | H2O + NAD + IMP <-> NADH + H+ + XMP | cytosol | 1.1.1.205 | - | -
Xanthosine-5'-phosphate:ammonia ligase (AMP-forming) | ATP + NH3 + XMP <-> PPi + AMP + H+ + GMP | cytosol | 6.3.4.1, 6.3.5.2 | - | -
ATP:(d)GMP phosphotransferase | ATP + GMP <-> ADP + GDP | cytosol | 2.7.4.8 | - | -
Guanosine 5'-monophosphate phosphohydrolase | H2O + GMP -> Phosphate + H+ + Guanosine | cytosol | 3.1.3.5, 3.1.3.5 | - | -
guanosine:orthophosphate ribosyltransferase | Phosphate + H+ + Guanosine <-> Guanine + Ribose 1-phosphate | cytosol | 2.4.2.1, 2.4.2.15 | - | -
GMP:pyrophosphate phosphoribosyltransferase | PRPP + Guanine -> PPi + GMP | cytosol | 2.4.2.7, 2.4.2.8, 2.4.2.22 | - | -
Guanine aminohydrolase | H2O + H+ + Guanine -> NH3 + XAN | cytosol | 3.5.4.3 | - | -
Xanthosine:orthophosphate ribosyltransferase | Phosphate + H+ + Xanthosine <-> XAN + Ribose 1-phosphate | cytosol | 2.4.2.1 | - | -
Adenosine:orthophosphate ribosyltransferase | Phosphate + H+ + Adenosine <-> Adenine + Ribose 1-phosphate | cytosol | 2.4.2.1 | - | -
Deoxyadenosine:orthophosphate ribosyltransferase | Phosphate + H+ + Deoxyadenosine <-> Adenine + deoxyribose-1-phosphate | cytosol | 2.4.2.1, 2.4.2.4 | - | -
Deoxyguanosine:orthophosphate ribosyltransferase | Phosphate + H+ + Deoxyguanosine <-> Guanine + deoxyribose-1-phosphate | cytosol | 2.4.2.1, 2.4.2.4 | - | -
Deoxyinosine:orthophosphate ribosyltransferase | Phosphate + H+ + Deoxyinosine <-> HYXN + deoxyribose-1-phosphate | cytosol | 2.4.2.1, 2.4.2.4 | - | -
Xanthosine-5'-phosphate:L-glutamine amido-ligase (AMP-forming) | H2O + ATP + L-Glutamine + XMP -> PPi + AMP + L-Glutamate + H+ + GMP | cytosol | 6.3.5.2 | - | -
Xanthosine 5'-phosphate phosphohydrolase | H2O + XMP -> Phosphate + H+ + Xanthosine | cytosol | 3.1.3.5, 3.1.3.5 | - | -
IMP 1,2-hydrolase (decyclizing) | H2O + IMP <-> FAICAR | cytosol | 3.5.4.10 | - | -
IMP:L-aspartate ligase (GDP-forming) | GTP + L-Aspartate + IMP <-> Phosphate + GDP + 2 H+ + Adenylosuccinate | cytosol | 6.3.4.4 | - | -
N6-(1,2-Dicarboxyethyl)AMP AMP-lyase | Adenylosuccinate <-> AMP + Fumarate | cytosol | 4.3.2.2 | - | -
1-(5'-Phosphoribosyl)-5-amino-4-(N-succinocarboxamide)-imidazole | SAICAR <-> Fumarate + AICAR | cytosol | 4.3.2.2 | - | -
10-Formyltetrahydrofolate:5'-phosphoribosyl-5-amino-4- | 10-Formyltetrahydrofolate + AICAR -> Tetrahydrofolate + FAICAR | cytosol | 2.1.2.3 | - | -
Adenosine 5'-monophosphate phosphohydrolase | H2O + AMP -> Phosphate + H+ + Adenosine | cytosol | 3.1.3.5, 3.1.3.5 | - | -
Guanosine 5'-triphosphate pyrophosphohydrolase | H2O + GTP -> PPi + GMP | cytosol | 3.6.1.8, 3.6.1.19 | - | -
ATP:GTP 3'-pyrophosphotransferase | ATP + GTP -> AMP + Guanosine 5'-triphosphate,3'-diphosphate | cytosol | 2.7.6.5 | - | -
Guanosine 3'-diphosphate 5'-triphosphate 5'-phosphohydrolase | H2O + Guanosine 5'-triphosphate,3'-diphosphate -> Phosphate + H+ + Guanosine 3',5'-bis(diphosphate) | cytosol | 3.6.1.11, 3.6.1.40 | - | -
GTP:pyruvate O2-phosphotransferase | GDP + Phosphoenolpyruvate -> Pyruvate + GTP | cytosol | 2.7.1.40 | - | -
Inosine 5'-triphosphate pyrophosphohydrolase | H2O + ITP -> PPi + IMP | cytosol | 3.6.1.8, 3.6.1.19 | - | -
ADPribose ribophosphohydrolase | H2O + ADPribose -> AMP + ribose-5-phosphate | cytosol | 3.6.1.13 | - | -
5-Phosphoribosylamine:pyrophosphate phosphoribosyltransferase | H2O + L-Glutamine + PRPP -> PPi + L-Glutamate + 5-Phosphoribosylamine | cytosol | 2.4.2.14 | - | -
5-Phospho-D-ribosylamine:glycine ligase (ADP-forming) | ATP + Glycine + 5-Phosphoribosylamine -> ADP + Phosphate + H+ + GAR | cytosol | 6.3.4.13 | - | -
XTP pyrophosphohydrolase | H2O + XTP -> PPi + XMP | cytosol | 3.6.1.19 | - | -
2'-Deoxyinosine-5'-triphosphate pyrophosphohydrolase | H2O + dITP -> PPi + dIMP | cytosol | 3.6.1.19 | - | -
2',3'-Cyclic AMP 3'-nucleotidohydrolase | H2O + 2',3'-Cyclic AMP -> 3'-AMP | cytosol | 3.1.4.16 | - | -
3'-Adenosine monophosphate phosphohydrolase | H2O + 3'-AMP -> Phosphate + H+ + Adenosine | cytosol | 3.1.3.6 | - | -
1-(5'-Phosphoribosyl)-5-amino-4-imidazolecarboxamide:pyrophosphate | PRPP + 5-Amino-4-imidazolecarboxyamide -> PPi + AICAR | cytosol | 2.4.2.7 | - | -
5'-Phosphoribosylformylglycinamide:L-glutamine amido-ligase | H2O + ATP + L-Glutamine + N-Formyl-GAR -> ADP + Phosphate + L-Glutamate + H+ + 5'-Phosphoribosylformylglycinamidine | cytosol | 6.3.5.3 | - | -
2-(Formamido)-N1-(5-phosphoribosyl)acetamidine cyclo-ligase | ATP + 5'-Phosphoribosylformylglycinamidine <-> ADP + Phosphate + H+ + AIR | cytosol | 6.3.3.1 | - | -
2',3'-Cyclic GMP 3'-nucleotidohydrolase | H2O + 2',3'-Cyclic GMP -> Gp | cytosol | 3.1.4.16 | - | -
Guanosine 3'-phosphate phosphohydrolase | H2O + Gp -> Phosphate + H+ + Guanosine | cytosol | 3.1.3.6 | - | -
Ribonucleotide reductase: GTP | GTP + trdrd -> H2O + dGTP + trdox | cytosol | 1.17.4.2 | - | -
2'-Deoxyguanosine 5'-triphosphate pyrophosphohydrolase | H2O + dGTP -> PPi + dGMP | cytosol | 3.6.1.19 | - | -
2'-Deoxyguanosine 5'-monophosphate phosphohydrolase | H2O + dGMP -> Phosphate + H+ + Deoxyguanosine | cytosol | 3.1.3.5, 3.1.3.5 | - | -
dGTP triphosphohydrolase | H+ + Deoxyguanosine + Triphosphate -> H2O + dGTP | cytosol | 3.1.5.1 | - | -
ATP:(d)GMP phosphotransferase | ATP + dGMP <-> ADP + dGDP | cytosol | 2.7.4.12, 2.7.4.8 | - | -
dATP:pyruvate O2-phosphotransferase | Phosphoenolpyruvate + dGDP -> Pyruvate + dGTP | cytosol | 2.7.1.40 | - | -
(S)-Ureidoglycolate:NAD+ oxidoreductase | NADH + H+ + Oxalurate -> NAD + Ureidoglycolate | cytosol | 1.1.1.154 | - | -
(S)-Ureidoglycolate:NADP+ oxidoreductase | NADP + Ureidoglycolate <-> NADPH + H+ + Oxalurate | cytosol | 1.1.1.154 | - | -